iHN637 (SBRG/bigg_models_data): Fatty Acid  Biosynthesis
Organism: an organism or community that the file does not name
53 reactions and 12 genes.

1. acetyl-CoA carboxylase (ACCOAC), EC 6.4.1.2
   Acetyl-CoA + ATP + Bicarbonate → ADP + H+ + Malonyl-CoA + Phosphate  (cytosol)
   Genes: CLJU_c42100 and CLJU_c42110 and CLJU_c42120 and CLJU_c42140

2. Malonyl-CoA-ACP transacylase (MCOATA), EC 2.3.1.-, 2.3.1.0, 2.3.1.39
   acyl carrier protein + Malonyl-CoA ⇌ CoA + Malonyl-[acyl-carrier protein]  (cytosol)
   Genes: CLJU_c12820 and CLJU_c42170

3. 3-oxoacyl-[acyl-carrier-protein] synthase (n-C10:0) (3OAS100), EC 2.3.1.86
   H+ + Malonyl-[acyl-carrier protein] + Octanoyl-ACP (n-C8:0ACP) → 3-Oxodecanoyl-[acyl-carrier protein] + acyl carrier protein + CO2  (cytosol)
   Genes: CLJU_c42150

4. 3-oxoacyl-[acyl-carrier-protein] reductase (n-C10:0) (3OAR100), EC 1.1.1.100, 2.3.1.-, 2.3.1.85
   3-Oxodecanoyl-[acyl-carrier protein] + H+ + NADPH ⇌ (R)-3-Hydroxydecanoyl-[acyl-carrier protein] + NADP+  (cytosol)
   Genes: CLJU_c34940 or CLJU_c42160

5. 3-hydroxyacyl-[acyl-carrier-protein] dehydratase (n-C10:0) (3HAD100), EC 2.3.1.-, 2.3.1.85, 2.3.1.86
   (R)-3-Hydroxydecanoyl-[acyl-carrier protein] → H2O + trans-Dec-2-enoyl-[acyl-carrier protein]  (cytosol)
   Genes: CLJU_c42130

6. enoyl-[acyl-carrier-protein] reductase (NADH) (n-C10:0) (EAR100x), EC 2.3.1.-
   H+ + NADH + trans-Dec-2-enoyl-[acyl-carrier protein] → Decanoyl-ACP (n-C10:0ACP) + NAD+  (cytosol)
   Genes: CLJU_c42180

7. 3-oxoacyl-[acyl-carrier-protein] synthase (n-C12:0) (3OAS120), EC 2.3.1.86
   Decanoyl-ACP (n-C10:0ACP) + H+ + Malonyl-[acyl-carrier protein] → 3-Oxododecanoyl-[acyl-carrier protein] + acyl carrier protein + CO2  (cytosol)
   Genes: CLJU_c42150

8. 3-oxoacyl-[acyl-carrier-protein] reductase (n-C12:0) (3OAR120), EC 1.1.1.100, 2.3.1.-, 2.3.1.85
   3-Oxododecanoyl-[acyl-carrier protein] + H+ + NADPH ⇌ (R)-3-Hydroxydodecanoyl-[acyl-carrier protein] + NADP+  (cytosol)
   Genes: CLJU_c34940 or CLJU_c42160

9. 3-hydroxyacyl-[acyl-carrier-protein] dehydratase (n-C12:0) (3HAD120), EC 2.3.1.-, 2.3.1.85, 2.3.1.86
   (R)-3-Hydroxydodecanoyl-[acyl-carrier protein] → H2O + trans-Dodec-2-enoyl-[acyl-carrier protein]  (cytosol)
   Genes: CLJU_c42130

10. enoyl-[acyl-carrier-protein] reductase (NADH) (n-C12:0) (EAR120x), EC 2.3.1.-
   H+ + NADH + trans-Dodec-2-enoyl-[acyl-carrier protein] → Dodecanoyl-ACP (n-C12:0ACP) + NAD+  (cytosol)
   Genes: CLJU_c42180

11. 3-oxoacyl-[acyl-carrier-protein] synthase (n-C14:0) (3OAS140), EC 2.3.1.86
   Dodecanoyl-ACP (n-C12:0ACP) + H+ + Malonyl-[acyl-carrier protein] → 3-Oxotetradecanoyl-[acyl-carrier protein] + acyl carrier protein + CO2  (cytosol)
   Genes: CLJU_c42150

12. 3-oxoacyl-[acyl-carrier-protein] reductase (n-C14:0) (3OAR140), EC 1.1.1.100, 2.3.1.-, 2.3.1.85
   3-Oxotetradecanoyl-[acyl-carrier protein] + H+ + NADPH ⇌ (R)-3-Hydroxytetradecanoyl-[acyl-carrier protein] + NADP+  (cytosol)
   Genes: CLJU_c34940 or CLJU_c42160

13. 3-hydroxyacyl-[acyl-carrier-protein] dehydratase (n-C14:0) (3HAD140), EC 2.3.1.-, 2.3.1.85, 2.3.1.86
   (R)-3-Hydroxytetradecanoyl-[acyl-carrier protein] → H2O + trans-Tetradec-2-enoyl-[acyl-carrier protein]  (cytosol)
   Genes: CLJU_c42130

14. enoyl-[acyl-carrier-protein] reductase (NADH) (n-C14:0) (EAR140x), EC 2.3.1.-
   H+ + NADH + trans-Tetradec-2-enoyl-[acyl-carrier protein] → Myristoyl-ACP (n-C14:0ACP) + NAD+  (cytosol)
   Genes: CLJU_c42180

15. 3-oxoacyl-[acyl-carrier-protein] synthase (n-C16:0) (3OAS160), EC 2.3.1.86
   H+ + Malonyl-[acyl-carrier protein] + Myristoyl-ACP (n-C14:0ACP) → 3-Oxohexadecanoyl-[acyl-carrier protein] + acyl carrier protein + CO2  (cytosol)
   Genes: CLJU_c42150

16. 3-oxoacyl-[acyl-carrier-protein] reductase (n-C16:0) (3OAR160), EC 1.1.1.100, 2.3.1.-, 2.3.1.85
   3-Oxohexadecanoyl-[acyl-carrier protein] + H+ + NADPH ⇌ R-3-hydroxypalmitoyl-[acyl-carrier protein] + NADP+  (cytosol)
   Genes: CLJU_c42160 or CLJU_c34940

17. 3-hydroxyacyl-[acyl-carrier-protein] dehydratase (n-C16:0) (3HAD160), EC 2.3.1.-, 2.3.1.85, 2.3.1.86
   R-3-hydroxypalmitoyl-[acyl-carrier protein] → H2O + trans-Hexadec-2-enoyl-[acyl-carrier protein]  (cytosol)
   Genes: CLJU_c42130

18. enoyl-[acyl-carrier-protein] reductase (NADH) (n-C16:0) (EAR160x), EC 1.3.1.9
   H+ + NADH + trans-Hexadec-2-enoyl-[acyl-carrier protein] → NAD+ + Palmitoyl-ACP (n-C16:0ACP)  (cytosol)
   Genes: CLJU_c42180

19. 3-oxoacyl-[acyl-carrier-protein] synthase (n-C18:0) (3OAS180), EC 2.3.1.41
   H+ + Malonyl-[acyl-carrier protein] + Palmitoyl-ACP (n-C16:0ACP) → 3-Oxooctadecanoyl-[acyl-carrier protein] + acyl carrier protein + CO2  (cytosol)
   Genes: CLJU_c42150

20. 3-oxoacyl-[acyl-carrier-protein] reductase (n-C18:0) (3OAR180), EC 1.1.1.100
   3-Oxooctadecanoyl-[acyl-carrier protein] + H+ + NADPH ⇌ (R)-3-Hydroxyoctadecanoyl-[acyl-carrier protein] + NADP+  (cytosol)
   Genes: CLJU_c42160 or CLJU_c34940

21. 3-hydroxyacyl-[acyl-carrier-protein] dehydratase (n-C18:0) (3HAD180), EC 2.3.1.-, 4.2.1.-, 4.2.1.61
   (R)-3-Hydroxyoctadecanoyl-[acyl-carrier protein] → H2O + trans-octadec-2-enoyl-[acyl-carrier protein]  (cytosol)
   Genes: CLJU_c42130

22. enoyl-[acyl-carrier-protein] reductase (NADH) (n-C18:0) (EAR180x), EC 1.3.1.9
   H+ + NADH + trans-octadec-2-enoyl-[acyl-carrier protein] → NAD+ + Octadecanoyl-ACP (n-C18:0ACP)  (cytosol)
   Genes: CLJU_c42180

23. Acetyl-CoA ACP transacylase (ACOATA), EC 2.3.1.-, 2.3.1.179, 2.3.1.180
   acyl carrier protein + Acetyl-CoA ⇌ Acetyl-ACP + CoA  (cytosol)
   Genes: CLJU_c12820 and CLJU_c42190

24. beta-ketoacyl-ACP synthase (KAS14), EC 2.3.1.-, 2.3.1.179, 2.3.1.180
   Acetyl-ACP + H+ + Malonyl-[acyl-carrier protein] → acyl carrier protein + Acetoacetyl-ACP + CO2  (cytosol)
   Genes: CLJU_c42150

25. 3-oxoacyl-[acyl-carrier-protein] reductase (n-C4:0) (3OAR40), EC 1.1.1.100
   Acetoacetyl-ACP + H+ + NADPH ⇌ (3R)-3-Hydroxyacyl-[acyl-carrier protein] + NADP+  (cytosol)
   Genes: CLJU_c34940 or CLJU_c42160

26. 3-hydroxyacyl-[acyl-carrier-protein] dehydratase (n-C4:0) (3HAD40), EC 4.2.1.58
   (3R)-3-Hydroxyacyl-[acyl-carrier protein] → But-2-enoyl-[acyl-carrier protein] + H2O  (cytosol)
   Genes: CLJU_c42130

27. enoyl-[acyl-carrier-protein] reductase (NADH) (n-C4:0) (EAR40x), EC 2.3.1.-
   But-2-enoyl-[acyl-carrier protein] + H+ + NADH → Butyryl-ACP (n-C4:0ACP) + NAD+  (cytosol)
   Genes: CLJU_c42180

28. 3-oxoacyl-[acyl-carrier-protein] synthase (n-C6:0) (3OAS60), EC 2.3.1.86
   Butyryl-ACP (n-C4:0ACP) + H+ + Malonyl-[acyl-carrier protein] → 3-Oxohexanoyl-[acyl-carrier protein] + acyl carrier protein + CO2  (cytosol)
   Genes: CLJU_c42150

29. 3-oxoacyl-[acyl-carrier-protein] reductase (n-C6:0) (3OAR60), EC 1.1.1.100, 2.3.1.-, 2.3.1.85
   3-Oxohexanoyl-[acyl-carrier protein] + H+ + NADPH ⇌ (R)-3-Hydroxyhexanoyl-[acyl-carrier protein] + NADP+  (cytosol)
   Genes: CLJU_c34940 or CLJU_c42160

30. 3-hydroxyacyl-[acyl-carrier-protein] dehydratase (n-C6:0) (3HAD60), EC 2.3.1.-, 2.3.1.85, 2.3.1.86
   (R)-3-Hydroxyhexanoyl-[acyl-carrier protein] → H2O + trans-Hex-2-enoyl-[acyl-carrier protein]  (cytosol)
   Genes: CLJU_c42130

31. enoyl-[acyl-carrier-protein] reductase (NADH) (n-C6:0) (EAR60x), EC 2.3.1.-
   H+ + NADH + trans-Hex-2-enoyl-[acyl-carrier protein] → Hexanoyl-ACP (n-C6:0ACP) + NAD+  (cytosol)
   Genes: CLJU_c42180

32. 3-oxoacyl-[acyl-carrier-protein] synthase (n-C8:0) (3OAS80), EC 2.3.1.86
   H+ + Hexanoyl-ACP (n-C6:0ACP) + Malonyl-[acyl-carrier protein] → 3-Oxooctanoyl-[acyl-carrier protein] + acyl carrier protein + CO2  (cytosol)
   Genes: CLJU_c42150

33. 3-oxoacyl-[acyl-carrier-protein] reductase (n-C8:0) (3OAR80), EC 1.1.1.100, 2.3.1.-, 2.3.1.85
   3-Oxooctanoyl-[acyl-carrier protein] + H+ + NADPH ⇌ (R)-3-Hydroxyoctanoyl-[acyl-carrier protein] + NADP+  (cytosol)
   Genes: CLJU_c34940 or CLJU_c42160

34. 3-hydroxyacyl-[acyl-carrier-protein] dehydratase (n-C8:0) (3HAD80), EC 2.3.1.-, 2.3.1.85, 2.3.1.86
   (R)-3-Hydroxyoctanoyl-[acyl-carrier protein] → H2O + trans-Oct-2-enoyl-[acyl-carrier protein]  (cytosol)
   Genes: CLJU_c42130

35. enoyl-[acyl-carrier-protein] reductase (NADH) (n-C8:0) (EAR80x), EC 2.3.1.-
   H+ + NADH + trans-Oct-2-enoyl-[acyl-carrier protein] → NAD+ + Octanoyl-ACP (n-C8:0ACP)  (cytosol)
   Genes: CLJU_c42180

36. trans-2-decenoyl-ACP isomerase (T2DECAI)
   trans-Dec-2-enoyl-[acyl-carrier protein] ⇌ cis-dec-3-enoyl-[acyl-carrier protein] (n-C10:1)  (cytosol)

37. 3-oxoacyl-[acyl-carrier-protein] synthase (n-C12:1) (3OAS121), EC 2.3.1.41
   cis-dec-3-enoyl-[acyl-carrier protein] (n-C10:1) + H+ + Malonyl-[acyl-carrier protein] → 3-oxo-cis-dodec-5-enoyl-[acyl-carrier protein] + acyl carrier protein + CO2  (cytosol)
   Genes: CLJU_c42150

38. 3-oxoacyl-[acyl-carrier-protein] reductase (n-C12:1) (3OAR121), EC 1.1.1.100
   3-oxo-cis-dodec-5-enoyl-[acyl-carrier protein] + H+ + NADPH → (R)-3-hydroxy-cis-dodec-5-enoyl-[acyl-carrier protein] + NADP+  (cytosol)
   Genes: CLJU_c34940 or CLJU_c42160

39. 3-hydroxyacyl-[acyl-carrier-protein] dehydratase (n-C12:1) (3HAD121), EC 4.2.1.61
   (R)-3-hydroxy-cis-dodec-5-enoyl-[acyl-carrier protein] → H2O + trans-3-cis-5-dodecenoyl-[acyl-carrier protein]  (cytosol)
   Genes: CLJU_c42130

40. enoyl-[acyl-carrier-protein] reductase (NADH) (n-C12:1) (EAR121x), EC 1.3.1.9
   H+ + NADH + trans-3-cis-5-dodecenoyl-[acyl-carrier protein] → cis-dodec-5-enoyl-[acyl-carrier protein] (n-C12:1) + NAD+  (cytosol)
   Genes: CLJU_c42180

41. 3-oxoacyl-[acyl-carrier-protein] synthase (n-C14:1) (3OAS141), EC 2.3.1.41
   cis-dodec-5-enoyl-[acyl-carrier protein] (n-C12:1) + H+ + Malonyl-[acyl-carrier protein] → 3-oxo-cis-myristol-7-eoyl-[acyl-carrier protein] + acyl carrier protein + CO2  (cytosol)
   Genes: CLJU_c42150

42. 3-oxoacyl-[acyl-carrier-protein] reductase (n-C14:1) (3OAR141), EC 1.1.1.100
   3-oxo-cis-myristol-7-eoyl-[acyl-carrier protein] + H+ + NADPH → (R)-3-hydroxy-cis-myristol-7-eoyl-[acyl-carrier protein] + NADP+  (cytosol)
   Genes: CLJU_c34940 or CLJU_c42160

43. 3-hydroxyacyl-[acyl-carrier-protein] dehydratase (n-C14:1) (3HAD141), EC 4.2.1.61
   (R)-3-hydroxy-cis-myristol-7-eoyl-[acyl-carrier protein] → H2O + trans-3-cis-7-myristoleoyl-[acyl-carrier protein]  (cytosol)
   Genes: CLJU_c42130

44. enoyl-[acyl-carrier-protein] reductase (NADH) (n-C14:1) (EAR141x), EC 1.3.1.9
   H+ + NADH + trans-3-cis-7-myristoleoyl-[acyl-carrier protein] → NAD+ + cis-tetradec-7-enoyl-[acyl-carrier protein] (n-C14:1)  (cytosol)
   Genes: CLJU_c42180

45. 3-oxoacyl-[acyl-carrier-protein] synthase (n-C16:1) (3OAS161), EC 2.3.1.41
   H+ + Malonyl-[acyl-carrier protein] + cis-tetradec-7-enoyl-[acyl-carrier protein] (n-C14:1) → 3-oxo-cis-palm-9-eoyl-[acyl-carrier protein] + acyl carrier protein + CO2  (cytosol)
   Genes: CLJU_c42150

46. 3-oxoacyl-[acyl-carrier-protein] reductase (n-C16:1) (3OAR161), EC 1.1.1.100
   3-oxo-cis-palm-9-eoyl-[acyl-carrier protein] + H+ + NADPH → (R)-3-hydroxy-cis-palm-9-eoyl-[acyl-carrier protein] + NADP+  (cytosol)
   Genes: CLJU_c42160 or CLJU_c34940

47. 3-hydroxyacyl-[acyl-carrier-protein] dehydratase (n-C16:1) (3HAD161), EC 4.2.1.61
   (R)-3-hydroxy-cis-palm-9-eoyl-[acyl-carrier protein] → H2O + trans-3-cis-9-palmitoleoyl-[acyl-carrier protein]  (cytosol)
   Genes: CLJU_c42130

48. enoyl-[acyl-carrier-protein] reductase (NADH) (n-C16:1) (EAR161x), EC 1.3.1.9
   H+ + NADH + trans-3-cis-9-palmitoleoyl-[acyl-carrier protein] → cis-hexadec-9-enoyl-[acyl-carrier protein] (n-C16:1) + NAD+  (cytosol)
   Genes: CLJU_c42180

49. 3-oxoacyl-[acyl-carrier-protein] synthase (n-C18:1) (3OAS181), EC 2.3.1.179
   H+ + cis-hexadec-9-enoyl-[acyl-carrier protein] (n-C16:1) + Malonyl-[acyl-carrier protein] → 3-oxo-cis-vacc-11-enoyl-[acyl-carrier protein] + acyl carrier protein + CO2  (cytosol)
   Genes: CLJU_c42150

50. 3-oxoacyl-[acyl-carrier-protein] reductase (n-C18:1) (3OAR181), EC 1.1.1.100
   3-oxo-cis-vacc-11-enoyl-[acyl-carrier protein] + H+ + NADPH → (R)-3-hydroxy-cis-vacc-11-enoyl-[acyl-carrier protein] + NADP+  (cytosol)
   Genes: CLJU_c42160 or CLJU_c34940

51. 3-hydroxyacyl-[acyl-carrier-protein] dehydratase (n-C18:1) (3HAD181), EC 4.2.1.61
   (R)-3-hydroxy-cis-vacc-11-enoyl-[acyl-carrier protein] → H2O + trans-3-cis-11-vacceoyl-[acyl-carrier protein]  (cytosol)
   Genes: CLJU_c42130

52. enoyl-[acyl-carrier-protein] reductase (NADH) (n-C18:1) (EAR181x), EC 1.3.1.9
   H+ + NADH + trans-3-cis-11-vacceoyl-[acyl-carrier protein] → NAD+ + cis-octadec-11-enoyl-[acyl-carrier protein] (n-C18:1)  (cytosol)
   Genes: CLJU_c42180

53. beta-ketoacyl-ACP synthase (2) (KAS15), EC 2.3.1.180
   Acetyl-CoA + H+ + Malonyl-[acyl-carrier protein] → Acetoacetyl-ACP + CO2 + CoA  (cytosol)
   Genes: CLJU_c42190

Genes: CLJU_c42130, CLJU_c34940, CLJU_c42160, CLJU_c42150, CLJU_c42100, CLJU_c42110, CLJU_c42120, CLJU_c42140, CLJU_c12820, CLJU_c42190, CLJU_c42180, CLJU_c42170